A KEGG organism pathway
Organism: Fructilactobacillus fructivorans (Prokaryotes > Bacteria > Bacilli > Fructilactobacillus) (part 1 of 3)
Genes are placed on KEGG's reference pathway by orthology. The organism may not use every step.

## Reaction sequence 1
1) Acetyl-[acyl-carrier protein] + Malonyl-[acyl-carrier protein] <=> Acetoacetyl-[acp]. Acetyl-[acyl-carrier protein] + Malonyl-[acyl-carrier protein] <=> Acetoacetyl-[acp] + CO2 + Acyl-carrier protein (R04355, EC 2.3.1.179). Catalysed by 3-oxoacyl-[acyl-carrier-protein] synthase II: fabF (LF543_01180), fabF (LF543_01230).
2) Acetoacetyl-[acp] <=> (3R)-3-Hydroxybutanoyl-[acyl-carrier protein]. (3R)-3-Hydroxybutanoyl-[acyl-carrier protein] + NADP+ <=> Acetoacetyl-[acp] + NADPH + H+ (R04533, EC 1.1.1.100). Catalysed by 3-oxoacyl-[acyl-carrier protein] reductase: LF543_01175.
3) (3R)-3-Hydroxybutanoyl-[acyl-carrier protein] <=> But-2-enoyl-[acyl-carrier protein]. (3R)-3-Hydroxybutanoyl-[acyl-carrier protein] <=> But-2-enoyl-[acyl-carrier protein] + H2O (R04428, EC 4.2.1.59). Catalysed by 3-hydroxyacyl-[acyl-carrier-protein] dehydratase: fabZ (LF543_01155), LF543_01190, fabZ (LF543_01215).
4) But-2-enoyl-[acyl-carrier protein] <=> Butyryl-[acp]. Butyryl-[acp] + NAD+ <=> But-2-enoyl-[acyl-carrier protein] + NADH + H+ (R04429, EC 1.3.1.9). Catalysed by enoyl-[acyl-carrier protein] reductase I: fabI (LF543_01210). Alternatively: Butyryl-[acp] + NADP+ <=> But-2-enoyl-[acyl-carrier protein] + NADPH + H+ (R04430, EC 1.3.1.10). Catalysed by enoyl-[acyl-carrier protein] reductase I: fabI.
5) Butyryl-[acp] + Malonyl-[acyl-carrier protein] <=> 3-Oxohexanoyl-[acp]. Butyryl-[acp] + Malonyl-[acyl-carrier protein] <=> 3-Oxohexanoyl-[acp] + CO2 + Acyl-carrier protein (R04952, EC 2.3.1.179). Catalysed by 3-oxoacyl-[acyl-carrier-protein] synthase II: fabF.
6) 3-Oxohexanoyl-[acp] <=> (3R)-3-Hydroxyhexanoyl-[acyl-carrier protein]. (3R)-3-Hydroxyhexanoyl-[acyl-carrier protein] + NADP+ <=> 3-Oxohexanoyl-[acp] + NADPH + H+ (R04953, EC 1.1.1.100). Catalysed by 3-oxoacyl-[acyl-carrier protein] reductase: LF543_01175.
7) (3R)-3-Hydroxyhexanoyl-[acyl-carrier protein] <=> trans-Hex-2-enoyl-[acp]. (3R)-3-Hydroxyhexanoyl-[acyl-carrier protein] <=> trans-Hex-2-enoyl-[acp] + H2O (R04954, EC 4.2.1.59). Catalysed by 3-hydroxyacyl-[acyl-carrier-protein] dehydratase: fabZ, LF543_01190.
8) trans-Hex-2-enoyl-[acp] <=> Hexanoyl-[acp]. Hexanoyl-[acp] + NAD+ <=> trans-Hex-2-enoyl-[acp] + NADH + H+ (R04955, EC 1.3.1.9). Catalysed by enoyl-[acyl-carrier protein] reductase I: fabI. Alternatively: Hexanoyl-[acp] + NADP+ <=> trans-Hex-2-enoyl-[acp] + NADPH + H+ (R04956, EC 1.3.1.10). Catalysed by enoyl-[acyl-carrier protein] reductase I: fabI.
9) Hexanoyl-[acp] + Malonyl-[acyl-carrier protein] <=> 3-Oxooctanoyl-[acp]. Hexanoyl-[acp] + Malonyl-[acyl-carrier protein] <=> 3-Oxooctanoyl-[acp] + CO2 + Acyl-carrier protein (R04957, EC 2.3.1.179). Catalysed by 3-oxoacyl-[acyl-carrier-protein] synthase II: fabF.
10) 3-Oxooctanoyl-[acp] <=> (3R)-3-Hydroxyoctanoyl-[acyl-carrier protein]. (3R)-3-Hydroxyoctanoyl-[acyl-carrier protein] + NADP+ <=> 3-Oxooctanoyl-[acp] + NADPH + H+ (R04536, EC 1.1.1.100). Catalysed by 3-oxoacyl-[acyl-carrier protein] reductase: LF543_01175.
11) (3R)-3-Hydroxyoctanoyl-[acyl-carrier protein] <=> trans-Oct-2-enoyl-[acp]. (3R)-3-Hydroxyoctanoyl-[acyl-carrier protein] <=> trans-Oct-2-enoyl-[acp] + H2O (R04537, EC 4.2.1.59). Catalysed by 3-hydroxyacyl-[acyl-carrier-protein] dehydratase: fabZ, LF543_01190.
12) trans-Oct-2-enoyl-[acp] <=> Octanoyl-[acp]. Octanoyl-[acp] + NAD+ <=> trans-Oct-2-enoyl-[acp] + NADH + H+ (R04958, EC 1.3.1.9). Catalysed by enoyl-[acyl-carrier protein] reductase I: fabI. Alternatively: Octanoyl-[acp] + NADP+ <=> trans-Oct-2-enoyl-[acp] + NADPH + H+ (R04959, EC 1.3.1.10). Catalysed by enoyl-[acyl-carrier protein] reductase I: fabI.
13) Octanoyl-[acp] + Malonyl-[acyl-carrier protein] <=> 3-Oxodecanoyl-[acp]. Octanoyl-[acp] + Malonyl-[acyl-carrier protein] <=> 3-Oxodecanoyl-[acp] + CO2 + Acyl-carrier protein (R04960, EC 2.3.1.179). Catalysed by 3-oxoacyl-[acyl-carrier-protein] synthase II: fabF.
14) 3-Oxodecanoyl-[acp] <=> (3R)-3-Hydroxydecanoyl-[acyl-carrier protein]. (3R)-3-Hydroxydecanoyl-[acyl-carrier protein] + NADP+ <=> 3-Oxodecanoyl-[acp] + NADPH (R04534, EC 1.1.1.100). Catalysed by 3-oxoacyl-[acyl-carrier protein] reductase: LF543_01175.
15) (3R)-3-Hydroxydecanoyl-[acyl-carrier protein] <=> trans-Dec-2-enoyl-[acp]. (3R)-3-Hydroxydecanoyl-[acyl-carrier protein] <=> trans-Dec-2-enoyl-[acp] + H2O (R04535, EC 4.2.1.59). Catalysed by 3-hydroxyacyl-[acyl-carrier-protein] dehydratase: fabZ, LF543_01190.
16) trans-Dec-2-enoyl-[acp] <=> Decanoyl-[acp]. Decanoyl-[acp] + NAD+ <=> trans-Dec-2-enoyl-[acp] + NADH + H+ (R04961, EC 1.3.1.9). Catalysed by enoyl-[acyl-carrier protein] reductase I: fabI. Alternatively: Decanoyl-[acp] + NADP+ <=> trans-Dec-2-enoyl-[acp] + NADPH + H+ (R04962, EC 1.3.1.10). Catalysed by enoyl-[acyl-carrier protein] reductase I: fabI.
17) Decanoyl-[acp] + Malonyl-[acyl-carrier protein] <=> 3-Oxododecanoyl-[acp]. Decanoyl-[acp] + Malonyl-[acyl-carrier protein] <=> 3-Oxododecanoyl-[acp] + CO2 + Acyl-carrier protein (R04963, EC 2.3.1.179). Catalysed by 3-oxoacyl-[acyl-carrier-protein] synthase II: fabF.
18) 3-Oxododecanoyl-[acp] <=> (3R)-3-Hydroxydodecanoyl-[acyl-carrier protein]. (3R)-3-Hydroxydodecanoyl-[acyl-carrier protein] + NADP+ <=> 3-Oxododecanoyl-[acp] + NADPH + H+ (R04964, EC 1.1.1.100). Catalysed by 3-oxoacyl-[acyl-carrier protein] reductase: LF543_01175.
19) (3R)-3-Hydroxydodecanoyl-[acyl-carrier protein] <=> trans-Dodec-2-enoyl-[acp]. (3R)-3-Hydroxydodecanoyl-[acyl-carrier protein] <=> trans-Dodec-2-enoyl-[acp] + H2O (R04965, EC 4.2.1.59). Catalysed by 3-hydroxyacyl-[acyl-carrier-protein] dehydratase: fabZ, LF543_01190.
20) trans-Dodec-2-enoyl-[acp] <=> Dodecanoyl-[acyl-carrier protein]. Dodecanoyl-[acyl-carrier protein] + NAD+ <=> trans-Dodec-2-enoyl-[acp] + NADH + H+ (R04724, EC 1.3.1.9). Catalysed by enoyl-[acyl-carrier protein] reductase I: fabI. Alternatively: Dodecanoyl-[acyl-carrier protein] + NADP+ <=> trans-Dodec-2-enoyl-[acp] + NADPH + H+ (R04725, EC 1.3.1.10). Catalysed by enoyl-[acyl-carrier protein] reductase I: fabI.
21) Dodecanoyl-[acyl-carrier protein] + Malonyl-[acyl-carrier protein] <=> 3-Oxotetradecanoyl-[acp]. Dodecanoyl-[acyl-carrier protein] + Malonyl-[acyl-carrier protein] <=> 3-Oxotetradecanoyl-[acp] + CO2 + Acyl-carrier protein (R04726, EC 2.3.1.179). Catalysed by 3-oxoacyl-[acyl-carrier-protein] synthase II: fabF.
22) 3-Oxotetradecanoyl-[acp] <=> (3R)-3-Hydroxytetradecanoyl-[acyl-carrier protein]. (3R)-3-Hydroxytetradecanoyl-[acyl-carrier protein] + NADP+ <=> 3-Oxotetradecanoyl-[acp] + NADPH + H+ (R04566, EC 1.1.1.100). Catalysed by 3-oxoacyl-[acyl-carrier protein] reductase: LF543_01175.
23) (3R)-3-Hydroxytetradecanoyl-[acyl-carrier protein] <=> trans-Tetradec-2-enoyl-[acp]. (3R)-3-Hydroxytetradecanoyl-[acyl-carrier protein] <=> trans-Tetradec-2-enoyl-[acp] + H2O (R04568, EC 4.2.1.59). Catalysed by 3-hydroxyacyl-[acyl-carrier-protein] dehydratase: fabZ, LF543_01190.
24) trans-Tetradec-2-enoyl-[acp] <=> Tetradecanoyl-[acp]. Tetradecanoyl-[acp] + NAD+ <=> trans-Tetradec-2-enoyl-[acp] + NADH + H+ (R04966, EC 1.3.1.9). Catalysed by enoyl-[acyl-carrier protein] reductase I: fabI. Alternatively: Tetradecanoyl-[acp] + NADP+ <=> trans-Tetradec-2-enoyl-[acp] + NADPH + H+ (R04967, EC 1.3.1.10). Catalysed by enoyl-[acyl-carrier protein] reductase I: fabI.
25) Tetradecanoyl-[acp] + Malonyl-[acyl-carrier protein] <=> 3-Oxohexadecanoyl-[acp]. Tetradecanoyl-[acp] + Malonyl-[acyl-carrier protein] <=> 3-Oxohexadecanoyl-[acp] + CO2 + Acyl-carrier protein (R04968, EC 2.3.1.179). Catalysed by 3-oxoacyl-[acyl-carrier-protein] synthase II: fabF.
26) 3-Oxohexadecanoyl-[acp] <=> (3R)-3-Hydroxypalmitoyl-[acyl-carrier protein]. (3R)-3-Hydroxypalmitoyl-[acyl-carrier protein] + NADP+ <=> 3-Oxohexadecanoyl-[acp] + NADPH + H+ (R04543, EC 1.1.1.100). Catalysed by 3-oxoacyl-[acyl-carrier protein] reductase: LF543_01175.
27) (3R)-3-Hydroxypalmitoyl-[acyl-carrier protein] <=> trans-Hexadec-2-enoyl-[acp]. (3R)-3-Hydroxypalmitoyl-[acyl-carrier protein] <=> trans-Hexadec-2-enoyl-[acp] + H2O (R04544, EC 4.2.1.59). Catalysed by 3-hydroxyacyl-[acyl-carrier-protein] dehydratase: fabZ, LF543_01190.
28) trans-Hexadec-2-enoyl-[acp] <=> Hexadecanoyl-[acp]. Hexadecanoyl-[acp] + NAD+ <=> trans-Hexadec-2-enoyl-[acp] + NADH + H+ (R04969, EC 1.3.1.9). Catalysed by enoyl-[acyl-carrier protein] reductase I: fabI. Alternatively: Hexadecanoyl-[acp] + NADP+ <=> trans-Hexadec-2-enoyl-[acp] + NADPH + H+ (R04970, EC 1.3.1.10). Catalysed by enoyl-[acyl-carrier protein] reductase I: fabI.

## Reaction sequence 2
1) L-Aspartate <=> 4-Phospho-L-aspartate. ATP + L-Aspartate <=> ADP + 4-Phospho-L-aspartate (R00480, EC 2.7.2.4). Catalysed by aspartate kinase: LF543_01715.
2) 4-Phospho-L-aspartate <=> L-Aspartate 4-semialdehyde. L-Aspartate 4-semialdehyde + Orthophosphate + NADP+ <=> 4-Phospho-L-aspartate + NADPH + H+ (R02291, EC 1.2.1.11). Catalysed by aspartate-semialdehyde dehydrogenase: LF543_01745.
3) L-Aspartate 4-semialdehyde <=> (2S,4S)-4-Hydroxy-2,3,4,5-tetrahydrodipicolinate. L-Aspartate 4-semialdehyde + Pyruvate <=> (2S,4S)-4-Hydroxy-2,3,4,5-tetrahydrodipicolinate + H2O (R10147, EC 4.3.3.7). Catalysed by 4-hydroxy-tetrahydrodipicolinate synthase: dapA (LF543_01735).
4) (2S,4S)-4-Hydroxy-2,3,4,5-tetrahydrodipicolinate <=> 2,3,4,5-Tetrahydrodipicolinate. 2,3,4,5-Tetrahydrodipicolinate + NAD+ + H2O <=> (2S,4S)-4-Hydroxy-2,3,4,5-tetrahydrodipicolinate + NADH + H+ (R04198, EC 1.17.1.8). Catalysed by 4-hydroxy-tetrahydrodipicolinate reductase: LF543_01740. Alternatively: 2,3,4,5-Tetrahydrodipicolinate + NADP+ + H2O <=> (2S,4S)-4-Hydroxy-2,3,4,5-tetrahydrodipicolinate + NADPH + H+ (R04199, EC 1.17.1.8). Catalysed by 4-hydroxy-tetrahydrodipicolinate reductase: LF543_01740.
5) 2,3,4,5-Tetrahydrodipicolinate <=> N-Acetyl-L-2-amino-6-oxopimelate. 2,3,4,5-Tetrahydrodipicolinate + Acetyl-CoA + H2O <=> N-Acetyl-L-2-amino-6-oxopimelate + CoA (R04364, EC 2.3.1.89). Catalysed by tetrahydrodipicolinate N-acetyltransferase: dapD (LF543_01725).
6) N-Acetyl-L-2-amino-6-oxopimelate <=> N6-Acetyl-LL-2,6-diaminoheptanedioate. N6-Acetyl-LL-2,6-diaminoheptanedioate + 2-Oxoglutarate <=> N-Acetyl-L-2-amino-6-oxopimelate + L-Glutamate (R04467, EC 2.6.1.-). Catalysed by aminotransferase: LF543_01750.
7) N6-Acetyl-LL-2,6-diaminoheptanedioate <=> LL-2,6-Diaminoheptanedioate. N6-Acetyl-LL-2,6-diaminoheptanedioate + H2O <=> Acetate + LL-2,6-Diaminoheptanedioate (R02733, EC 3.5.1.47). Catalysed by N-acetyldiaminopimelate deacetylase: LF543_01730.
8) LL-2,6-Diaminoheptanedioate <=> meso-2,6-Diaminoheptanedioate (R02735, EC 5.1.1.7). Catalysed by diaminopimelate epimerase: LF543_01710.
9) meso-2,6-Diaminoheptanedioate <=> L-Lysine. meso-2,6-Diaminoheptanedioate <=> L-Lysine + CO2 (R00451, EC 4.1.1.20). Catalysed by diaminopimelate decarboxylase: lysA (LF543_01720).

## Reaction sequence 3
1) D-Fructose 6-phosphate <=> D-Glucosamine 6-phosphate. L-Glutamine + D-Fructose 6-phosphate <=> L-Glutamate + D-Glucosamine 6-phosphate (R00768, EC 2.6.1.16). Catalysed by glutamine---fructose-6-phosphate transaminase (isomerizing): glmS (LF543_05050).
2) D-Glucosamine 6-phosphate <=> alpha-D-Glucosamine 1-phosphate. alpha-D-Glucosamine 1-phosphate <=> D-Glucosamine 6-phosphate (R02060, EC 5.4.2.10). Catalysed by phosphoglucosamine mutase: LF543_05055.
3) alpha-D-Glucosamine 1-phosphate <=> N-Acetyl-alpha-D-glucosamine 1-phosphate. Acetyl-CoA + alpha-D-Glucosamine 1-phosphate <=> CoA + N-Acetyl-alpha-D-glucosamine 1-phosphate (R05332, EC 2.3.1.157). Catalysed by bifunctional UDP-N-acetylglucosamine pyrophosphorylase / glucosamine-1-phosphate N-acetyltransferase: glmU (LF543_05775).
4) N-Acetyl-alpha-D-glucosamine 1-phosphate <=> UDP-N-acetyl-alpha-D-glucosamine. UTP + N-Acetyl-alpha-D-glucosamine 1-phosphate <=> Diphosphate + UDP-N-acetyl-alpha-D-glucosamine (R00416, EC 2.7.7.23). Catalysed by bifunctional UDP-N-acetylglucosamine pyrophosphorylase / glucosamine-1-phosphate N-acetyltransferase: glmU.
5) UDP-N-acetyl-alpha-D-glucosamine <=> UDP-N-acetyl-3-(1-carboxyvinyl)-D-glucosamine. Phosphoenolpyruvate + UDP-N-acetyl-alpha-D-glucosamine <=> UDP-N-acetyl-3-(1-carboxyvinyl)-D-glucosamine + Orthophosphate (R00660, EC 2.5.1.7). Catalysed by UDP-N-acetylglucosamine 1-carboxyvinyltransferase: murA (LF543_04805), LF543_05740.
6) UDP-N-acetyl-3-(1-carboxyvinyl)-D-glucosamine <=> UDP-N-acetylmuramate. UDP-N-acetylmuramate + NAD+ <=> UDP-N-acetyl-3-(1-carboxyvinyl)-D-glucosamine + NADH + H+ (R03191, EC 1.3.1.98). Catalysed by UDP-N-acetylmuramate dehydrogenase: murB (LF543_05080). Alternatively: UDP-N-acetylmuramate + NADP+ <=> UDP-N-acetyl-3-(1-carboxyvinyl)-D-glucosamine + NADPH + H+ (R03192, EC 1.3.1.98). Catalysed by UDP-N-acetylmuramate dehydrogenase: murB.

## Reaction sequence 4
1) Glycerone phosphate <=> D-Glyceraldehyde 3-phosphate. D-Glyceraldehyde 3-phosphate <=> Glycerone phosphate (R01015, EC 5.3.1.1). Catalysed by triosephosphate isomerase (TIM): LF543_05140.
2) D-Glyceraldehyde 3-phosphate <=> 3-Phospho-D-glyceroyl phosphate. D-Glyceraldehyde 3-phosphate + Orthophosphate + NAD+ <=> 3-Phospho-D-glyceroyl phosphate + NADH + H+ (R01061, EC 1.2.1.12). Catalysed by glyceraldehyde 3-phosphate dehydrogenase (phosphorylating): gap (LF543_05150).
3) 3-Phospho-D-glyceroyl phosphate <=> 3-Phospho-D-glycerate. ATP + 3-Phospho-D-glycerate <=> ADP + 3-Phospho-D-glyceroyl phosphate (R01512, EC 2.7.2.3). Catalysed by phosphoglycerate kinase: pgk (LF543_05145).
4) 3-Phospho-D-glycerate <=> 2-Phospho-D-glycerate. 2-Phospho-D-glycerate <=> 3-Phospho-D-glycerate (R01518, EC 5.4.2.11). Catalysed by 2,3-bisphosphoglycerate-dependent phosphoglycerate mutase: LF543_05495, LF543_05880.
5) 2-Phospho-D-glycerate <=> Phosphoenolpyruvate. 2-Phospho-D-glycerate <=> Phosphoenolpyruvate + H2O (R00658, EC 4.2.1.11). Catalysed by enolase 1/2/3: eno (LF543_05135).
6) Phosphoenolpyruvate <=> Pyruvate. ATP + Pyruvate <=> ADP + Phosphoenolpyruvate (R00200, EC 2.7.1.40). Catalysed by pyruvate kinase: pyk (LF543_03545).

## Reaction sequence 5
1) beta-D-Glucose 6-phosphate <=> D-Glucono-1,5-lactone 6-phosphate. beta-D-Glucose 6-phosphate + NADP+ <=> D-Glucono-1,5-lactone 6-phosphate + NADPH + H+ (R02736, EC 1.1.1.363, 1.1.1.49). Catalysed by glucose-6-phosphate 1-dehydrogenase: LF543_06440. Alternatively: beta-D-Glucose 6-phosphate + NAD+ <=> D-Glucono-1,5-lactone 6-phosphate + NADH + H+ (R10907, EC 1.1.1.363). Catalysed by glucose-6-phosphate 1-dehydrogenase: LF543_06440.
2) D-Glucono-1,5-lactone 6-phosphate <=> 6-Phospho-D-gluconate. D-Glucono-1,5-lactone 6-phosphate + H2O <=> 6-Phospho-D-gluconate (R02035, EC 3.1.1.31). Catalysed by 6-phosphogluconolactonase: LF543_05035, LF543_05195.
3) 6-Phospho-D-gluconate <=> D-Ribulose 5-phosphate. 6-Phospho-D-gluconate + NADP+ <=> D-Ribulose 5-phosphate + CO2 + NADPH + H+ (R01528, EC 1.1.1.44). Catalysed by 6-phosphogluconate dehydrogenase: gndA (LF543_06445). Alternatively: 6-Phospho-D-gluconate + NAD+ <=> D-Ribulose 5-phosphate + CO2 + NADH + H+ (R10221, EC 1.1.1.343). Catalysed by 6-phosphogluconate dehydrogenase: gndA.

## Reaction sequence 6
1) Pantothenate <=> D-4'-Phosphopantothenate. ATP + Pantothenate <=> ADP + D-4'-Phosphopantothenate (R03018, EC 2.7.1.33). Catalysed by type I pantothenate kinase: LF543_01655.
2) D-4'-Phosphopantothenate <=> (R)-4'-Phosphopantothenoyl-L-cysteine. CTP + D-4'-Phosphopantothenate + L-Cysteine <=> CMP + Diphosphate + (R)-4'-Phosphopantothenoyl-L-cysteine (R04231, EC 6.3.2.5). Catalysed by phosphopantothenoylcysteine decarboxylase / phosphopantothenate---cysteine ligase: coaBC (LF543_03090).
3) (R)-4'-Phosphopantothenoyl-L-cysteine <=> Pantetheine 4'-phosphate. (R)-4'-Phosphopantothenoyl-L-cysteine <=> Pantetheine 4'-phosphate + CO2 (R03269, EC 4.1.1.36). Catalysed by phosphopantothenoylcysteine decarboxylase / phosphopantothenate---cysteine ligase: coaBC.
4) Pantetheine 4'-phosphate <=> Dephospho-CoA. ATP + Pantetheine 4'-phosphate <=> Diphosphate + Dephospho-CoA (R03035, EC 2.7.7.3). Catalysed by pantetheine-phosphate adenylyltransferase: coaD (LF543_04085).
5) Dephospho-CoA <=> CoA. ATP + Dephospho-CoA <=> ADP + CoA (R00130, EC 2.7.1.24). Catalysed by dephospho-CoA kinase: LF543_02820.

## Reaction sequence 7
1) Tetrahydrofolate <=> 5,10-Methylenetetrahydrofolate. 5,10-Methylenetetrahydrofolate + Glycine + H2O <=> Tetrahydrofolate + L-Serine (R00945, EC 2.1.2.1). Catalysed by glycine hydroxymethyltransferase: LF543_04860.
2) 5,10-Methylenetetrahydrofolate <=> 5,10-Methenyltetrahydrofolate. 5,10-Methylenetetrahydrofolate + NADP+ <=> 5,10-Methenyltetrahydrofolate + NADPH (R01220, EC 1.5.1.5). Catalysed by methylenetetrahydrofolate dehydrogenase (NADP+) / methenyltetrahydrofolate cyclohydrolase: LF543_03050.
3) 5,10-Methenyltetrahydrofolate <=> 10-Formyltetrahydrofolate. 5,10-Methenyltetrahydrofolate + H2O <=> 10-Formyltetrahydrofolate + H+ (R01655, EC 3.5.4.9). Catalysed by methylenetetrahydrofolate dehydrogenase (NADP+) / methenyltetrahydrofolate cyclohydrolase: LF543_03050.
4) 10-Formyltetrahydrofolate <=> Tetrahydrofolate. Tetrahydrofolate + Formate + ATP <=> ADP + Orthophosphate + 10-Formyltetrahydrofolate (R00943, EC 6.3.4.3). Catalysed by formate--tetrahydrofolate ligase: LF543_03305.

## Reaction sequence 8 (genes listed for only part of it)
1) Acetyl-CoA <=> Malonyl-CoA. ATP + Acetyl-CoA + HCO3- <=> ADP + Orthophosphate + Malonyl-CoA (R00742, EC 6.4.1.2). Catalysed by acetyl-CoA carboxylase, biotin carboxylase subunit: accC (LF543_01195), LF543_01240; acetyl-CoA carboxylase carboxyl transferase subunit alpha: LF543_01205, LF543_01250; acetyl-CoA carboxylase carboxyl transferase subunit beta: LF543_01200, LF543_01245; acetyl-CoA carboxylase biotin carboxyl carrier protein: LF543_01185.
2) Malonyl-CoA <=> Malonyl-[acyl-carrier protein]. Malonyl-CoA + Acyl-carrier protein <=> CoA + Malonyl-[acyl-carrier protein] (R01626, EC 2.3.1.39). Catalysed by [acyl-carrier-protein] S-malonyltransferase: LF543_01170.
3) From the substrate of step 1: Acetyl-CoA <=> Acetyl-[acyl-carrier protein]. Reaction R01624. No gene is listed for this step.
4) Acetyl-[acyl-carrier protein] + Malonyl-[acyl-carrier protein] <=> Acetoacetyl-[acp]. Reaction R04355 (fabF), as in step 1 of reaction sequence 1.
Alternative to steps 3-4: Acetyl-CoA + Malonyl-[acyl-carrier protein] <=> Acetoacetyl-[acp]. Acetyl-CoA + Malonyl-[acyl-carrier protein] <=> Acetoacetyl-[acp] + CoA + CO2 (R10707, EC 2.3.1.180). Catalysed by 3-oxoacyl-[acyl-carrier-protein] synthase III: fabH (LF543_01160), fabH (LF543_01220).

## Reaction sequence 9
1) 5-(2-Hydroxyethyl)-4-methylthiazole <=> 4-Methyl-5-(2-phosphooxyethyl)thiazole. ATP + 5-(2-Hydroxyethyl)-4-methylthiazole <=> ADP + 4-Methyl-5-(2-phosphooxyethyl)thiazole (R04448, EC 2.7.1.50). Catalysed by hydroxyethylthiazole kinase: thiM (LF543_01540).
2) New starting compound: 4-Amino-5-hydroxymethyl-2-methylpyrimidine <=> 4-Amino-2-methyl-5-(phosphooxymethyl)pyrimidine. ATP + 4-Amino-5-hydroxymethyl-2-methylpyrimidine <=> ADP + 4-Amino-2-methyl-5-(phosphooxymethyl)pyrimidine (R03471, EC 2.7.1.49). Catalysed by hydroxymethylpyrimidine/phosphomethylpyrimidine kinase: thiD (LF543_01340), thiD (LF543_01530).
3) 4-Amino-2-methyl-5-(phosphooxymethyl)pyrimidine <=> 4-Amino-5-hydroxymethyl-2-methylpyrimidine diphosphate. ATP + 4-Amino-2-methyl-5-(phosphooxymethyl)pyrimidine <=> ADP + 4-Amino-5-hydroxymethyl-2-methylpyrimidine diphosphate (R04509, EC 2.7.4.7). Catalysed by hydroxymethylpyrimidine/phosphomethylpyrimidine kinase: thiD.
4) 4-Amino-5-hydroxymethyl-2-methylpyrimidine diphosphate + 4-Methyl-5-(2-phosphooxyethyl)thiazole <=> Thiamin monophosphate. 4-Amino-5-hydroxymethyl-2-methylpyrimidine diphosphate + 4-Methyl-5-(2-phosphooxyethyl)thiazole <=> Diphosphate + Thiamin monophosphate (R03223, EC 2.5.1.3). Catalysed by thiamine-phosphate pyrophosphorylase: LF543_01535.

## Reaction sequence 10
1) Dimethylallyl diphosphate + Isopentenyl diphosphate <=> Geranyl diphosphate. Dimethylallyl diphosphate + Isopentenyl diphosphate <=> Diphosphate + Geranyl diphosphate (R01658, EC 2.5.1.1). Catalysed by geranylgeranyl diphosphate synthase, type II: LF543_03065.
2) Geranyl diphosphate + Isopentenyl diphosphate <=> trans,trans-Farnesyl diphosphate. Geranyl diphosphate + Isopentenyl diphosphate <=> Diphosphate + trans,trans-Farnesyl diphosphate (R02003, EC 2.5.1.10). Catalysed by geranylgeranyl diphosphate synthase, type II: LF543_03065.
3) trans,trans-Farnesyl diphosphate + Isopentenyl diphosphate <=> Geranylgeranyl diphosphate. trans,trans-Farnesyl diphosphate + Isopentenyl diphosphate <=> Diphosphate + Geranylgeranyl diphosphate (R02061, EC 2.5.1.29). Catalysed by geranylgeranyl diphosphate synthase, type II: LF543_03065.

## Reaction sequence 11
1) alpha-D-Glucose <=> alpha-D-Glucose 6-phosphate. ATP + alpha-D-Glucose <=> ADP + alpha-D-Glucose 6-phosphate (R01786, EC 2.7.1.2). Catalysed by glucokinase: LF543_02990.
2) alpha-D-Glucose 6-phosphate <=> D-Glucose 1-phosphate. D-Glucose 1-phosphate <=> alpha-D-Glucose 6-phosphate (R00959, EC 5.4.2.2). Catalysed by phosphoglucomutase: LF543_01040.
3) D-Glucose 1-phosphate <=> UDP-glucose. UTP + D-Glucose 1-phosphate <=> Diphosphate + UDP-glucose (R00289, EC 2.7.7.9). Catalysed by UTP--glucose-1-phosphate uridylyltransferase: galU (LF543_05230).

## Reaction sequence 12
1) Carbamoyl phosphate + L-Ornithine <=> L-Citrulline. Carbamoyl phosphate + L-Ornithine <=> Orthophosphate + L-Citrulline (R01398, EC 2.1.3.3). Catalysed by ornithine carbamoyltransferase: argF (LF543_00145).
2) L-Citrulline + L-Aspartate <=> N-(L-Arginino)succinate. ATP + L-Citrulline + L-Aspartate <=> AMP + Diphosphate + N-(L-Arginino)succinate (R01954, EC 6.3.4.5). Catalysed by argininosuccinate synthase: LF543_06485.
3) N-(L-Arginino)succinate <=> L-Arginine + Fumarate. N-(L-Arginino)succinate <=> Fumarate + L-Arginine (R01086, EC 4.3.2.1). Catalysed by argininosuccinate lyase: argH (LF543_06480).

## Reaction sequence 13
1) alpha-D-Galactose <=> alpha-D-Galactose 1-phosphate. ATP + alpha-D-Galactose <=> ADP + alpha-D-Galactose 1-phosphate (R01092, EC 2.7.1.6). Catalysed by galactokinase: LF543_00250.
2) alpha-D-Galactose 1-phosphate <=> UDP-alpha-D-galactose. UDP-glucose + alpha-D-Galactose 1-phosphate <=> D-Glucose 1-phosphate + UDP-alpha-D-galactose (R00955, EC 2.7.7.12). Catalysed by UDPglucose--hexose-1-phosphate uridylyltransferase: galT (LF543_00245).

## Reaction sequence 14
1) Acetyl-CoA <=> Acetyl phosphate. Acetyl-CoA + Orthophosphate <=> CoA + Acetyl phosphate (R00230, EC 2.3.1.8). Catalysed by phosphate acetyltransferase: pta (LF543_05105).
2) Acetyl phosphate <=> Acetate. ATP + Acetate <=> ADP + Acetyl phosphate (R00315, EC 2.7.2.1). Catalysed by acetate kinase: LF543_04505.

## Reaction sequence 15
1) UDP-glucose <=> UDP-alpha-D-galactose (R00291, EC 5.1.3.2). Catalysed by UDP-glucose 4-epimerase: galE (LF543_01050).
2) UDP-alpha-D-galactose <=> UDP-alpha-D-galactofuranose (R00505, EC 5.4.99.9). Catalysed by UDP-galactopyranose mutase: glf (LF543_00800).

## Reaction sequence 16 (genes listed for only part of it)
1) beta-D-Glucose 6-phosphate <=> D-Glucono-1,5-lactone 6-phosphate. Reaction R02736 (LF543_06440), as in step 1 of reaction sequence 5. Alternatively: Reaction R10907 (LF543_06440), as in step 1 of reaction sequence 5.
2) D-Glucono-1,5-lactone 6-phosphate <=> 6-Phospho-D-gluconate. Reaction R02035 (LF543_05035, LF543_05195), as in step 2 of reaction sequence 5.
3) 6-Phospho-D-gluconate <=> D-Ribulose 5-phosphate. Reaction R01528 (gndA), as in step 3 of reaction sequence 5. Alternatively: Reaction R10221 (gndA), as in step 3 of reaction sequence 5.
4) D-Ribulose 5-phosphate <=> D-Xylulose 5-phosphate (R01529, EC 5.1.3.1). Catalysed by ribulose-phosphate 3-epimerase: LF543_03115.
5) From the product of step 3: D-Ribulose 5-phosphate <=> D-Ribose 5-phosphate. D-Ribose 5-phosphate <=> D-Ribulose 5-phosphate (R01056, EC 5.3.1.6). Catalysed by ribose 5-phosphate isomerase A: rpiA (LF543_05490).
6) D-Ribose 5-phosphate + D-Xylulose 5-phosphate <=> Sedoheptulose 7-phosphate + D-Glyceraldehyde 3-phosphate. Reaction R01641. No gene is listed for this step.
7) Sedoheptulose 7-phosphate + D-Glyceraldehyde 3-phosphate <=> D-Erythrose 4-phosphate + D-Fructose 6-phosphate. Reaction R08575. No gene is listed for this step.
8) D-Erythrose 4-phosphate + D-Xylulose 5-phosphate <=> D-Fructose 6-phosphate + D-Glyceraldehyde 3-phosphate. Reaction R01067. No gene is listed for this step.
9) D-Fructose 6-phosphate <=> alpha-D-Glucose 6-phosphate. alpha-D-Glucose 6-phosphate <=> D-Fructose 6-phosphate (R13199, EC 5.3.1.9). Catalysed by glucose-6-phosphate isomerase: LF543_04945.
10) alpha-D-Glucose 6-phosphate <=> beta-D-Glucose 6-phosphate (R02739, EC 5.3.1.9). Catalysed by glucose-6-phosphate isomerase: LF543_04945.

## Reaction sequence 17 (genes listed for only part of it)
1) Malonyl-[acyl-carrier protein] <=> Malonyl-[acp] methyl ester. Reaction R09543. No gene is listed for this step.
2) Malonyl-[acp] methyl ester <=> 3-Ketoglutaryl-[acp] methyl ester. Malonyl-[acp] methyl ester + Malonyl-[acyl-carrier protein] <=> 3-Ketoglutaryl-[acp] methyl ester + CO2 + Acyl-carrier protein (R10115, EC 2.3.1.179). Catalysed by 3-oxoacyl-[acyl-carrier-protein] synthase II: fabF.
3) 3-Ketoglutaryl-[acp] methyl ester <=> 3-Hydroxyglutaryl-[acp] methyl ester. 3-Ketoglutaryl-[acp] methyl ester + NADPH + H+ <=> 3-Hydroxyglutaryl-[acp] methyl ester + NADP+ (R10116, EC 1.1.1.100). Catalysed by 3-oxoacyl-[acyl-carrier protein] reductase: LF543_01175.
4) 3-Hydroxyglutaryl-[acp] methyl ester <=> Enoylglutaryl-[acp] methyl ester. 3-Hydroxyglutaryl-[acp] methyl ester <=> Enoylglutaryl-[acp] methyl ester + H2O (R10117, EC 4.2.1.59). Catalysed by 3-hydroxyacyl-[acyl-carrier-protein] dehydratase: fabZ, LF543_01190.
5) Enoylglutaryl-[acp] methyl ester <=> Glutaryl-[acp] methyl ester. Enoylglutaryl-[acp] methyl ester + NADPH + H+ <=> Glutaryl-[acp] methyl ester + NADP+ (R10118, EC 1.3.1.10). Catalysed by enoyl-[acyl-carrier protein] reductase I: fabI.
6) Glutaryl-[acp] methyl ester <=> 3-Ketopimeloyl-[acp] methyl ester. Glutaryl-[acp] methyl ester + Malonyl-[acyl-carrier protein] <=> 3-Ketopimeloyl-[acp] methyl ester + CO2 + Acyl-carrier protein (R10119, EC 2.3.1.179). Catalysed by 3-oxoacyl-[acyl-carrier-protein] synthase II: fabF.
7) 3-Ketopimeloyl-[acp] methyl ester <=> 3-Hydroxypimeloyl-[acp] methyl ester. 3-Ketopimeloyl-[acp] methyl ester + NADPH + H+ <=> 3-Hydroxypimeloyl-[acp] methyl ester + NADP+ (R10120, EC 1.1.1.100). Catalysed by 3-oxoacyl-[acyl-carrier protein] reductase: LF543_01175.
8) 3-Hydroxypimeloyl-[acp] methyl ester <=> Enoylpimeloyl-[acp] methyl ester. 3-Hydroxypimeloyl-[acp] methyl ester <=> Enoylpimeloyl-[acp] methyl ester + H2O (R10121, EC 4.2.1.59). Catalysed by 3-hydroxyacyl-[acyl-carrier-protein] dehydratase: fabZ, LF543_01190.
9) Enoylpimeloyl-[acp] methyl ester <=> Pimeloyl-[acyl-carrier protein] methyl ester. Enoylpimeloyl-[acp] methyl ester + NADPH + H+ <=> Pimeloyl-[acyl-carrier protein] methyl ester + NADP+ (R10122, EC 1.3.1.10). Catalysed by enoyl-[acyl-carrier protein] reductase I: fabI.
10) Pimeloyl-[acyl-carrier protein] methyl ester <=> Pimeloyl-[acyl-carrier protein]. Reaction R09725. No gene is listed for this step.

## Reaction sequence 18 (genes listed for only part of it)
1) CO2 + D-Ribulose 1,5-bisphosphate <=> 3-Phospho-D-glycerate. Reaction R00024. No gene is listed for this step.
2) 3-Phospho-D-glycerate <=> 3-Phospho-D-glyceroyl phosphate. Reaction R01512 (pgk), as in step 3 of reaction sequence 4.
3) 3-Phospho-D-glyceroyl phosphate <=> D-Glyceraldehyde 3-phosphate. Reaction R01061 (gap), as in step 2 of reaction sequence 4.
4) D-Glyceraldehyde 3-phosphate <=> Glycerone phosphate. Reaction R01015 (LF543_05140), as in step 1 of reaction sequence 4.
5) D-Glyceraldehyde 3-phosphate + Glycerone phosphate <=> D-Fructose 1,6-bisphosphate. D-Fructose 1,6-bisphosphate <=> Glycerone phosphate + D-Glyceraldehyde 3-phosphate (R01068, EC 4.1.2.13). Catalysed by fructose-bisphosphate aldolase, class II: fba (LF543_01330).
6) D-Fructose 1,6-bisphosphate <=> D-Fructose 6-phosphate. Reaction R00762. No gene is listed for this step.
7) D-Fructose 6-phosphate + D-Glyceraldehyde 3-phosphate <=> D-Erythrose 4-phosphate + D-Xylulose 5-phosphate. Reaction R01067. No gene is listed for this step.
8) D-Erythrose 4-phosphate + Glycerone phosphate <=> Sedoheptulose 1,7-bisphosphate. Sedoheptulose 1,7-bisphosphate <=> Glycerone phosphate + D-Erythrose 4-phosphate (R01829, EC 4.1.2.13). Catalysed by fructose-bisphosphate aldolase, class II: fba.
9) From the product of step 7: D-Erythrose 4-phosphate + D-Fructose 6-phosphate <=> Sedoheptulose 7-phosphate + D-Glyceraldehyde 3-phosphate. Reaction R08575. No gene is listed for this step.
10) From the product of step 8: Sedoheptulose 1,7-bisphosphate <=> Sedoheptulose 7-phosphate. Reaction R01845. No gene is listed for this step.
11) Sedoheptulose 7-phosphate + D-Glyceraldehyde 3-phosphate <=> D-Ribose 5-phosphate + D-Xylulose 5-phosphate. Reaction R01641. No gene is listed for this step.
12) D-Ribose 5-phosphate <=> D-Ribulose 5-phosphate. Reaction R01056 (rpiA), as in step 5 of reaction sequence 16.
13) From the product of step 11: D-Xylulose 5-phosphate <=> D-Ribulose 5-phosphate. Reaction R01529 (LF543_03115), as in step 4 of reaction sequence 16.
14) D-Ribulose 5-phosphate <=> D-Ribulose 1,5-bisphosphate. Reaction R01523. No gene is listed for this step.

This pathway is Metabolic pathways - Fructilactobacillus fructivorans.
KEGG pathway lfv01100
Class: Pathway map
